Metabolic pathways - Staphylococcus saccharolyticus (part 4 of 5)
KEGG pathway ssac01100
Organism: Staphylococcus saccharolyticus (Prokaryotes > Bacteria > Bacilli > Staphylococcus)
Derived from the reference map by orthology, which does not show that the pathway is active here.

Further reactions
- Nitrate <=> Nitrite. Nitrate + Hydroquinone <=> Nitrite + Quinone + H2O (R09497, EC 1.7.5.1). Catalysed by nitrate reductase / nitrite oxidoreductase, alpha subunit: I6I31_01910; nitrate reductase / nitrite oxidoreductase, beta subunit: narH; nitrate reductase gamma subunit: narI.
- D-Glucose 1-phosphate <=> D-Glucose 6-phosphate (R08639, EC 5.4.2.2). Catalysed by phosphoglucomutase: I6I31_07490.
- UDP-glucuronate <=> UDP-D-galacturonate (R01385, EC 5.1.3.6). Catalysed by UDP-glucuronate 4-epimerase: I6I31_03025.
- UDP-N-acetyl-alpha-D-glucosamine <=> UDP-N-acetyl-D-mannosamine (R00420, EC 5.1.3.14). Catalysed by UDP-N-acetylglucosamine 2-epimerase (non-hydrolysing): wecB (I6I31_00590).
- D-Ribose 5-phosphate <=> 5-Phospho-alpha-D-ribose 1-diphosphate. ATP + D-Ribose 5-phosphate <=> AMP + 5-Phospho-alpha-D-ribose 1-diphosphate (R01049, EC 2.7.6.1). Catalysed by ribose-phosphate pyrophosphokinase: I6I31_05180.
- D-Ribose 5-phosphate + D-Glyceraldehyde 3-phosphate + L-Glutamine <=> Pyridoxal phosphate. D-Ribose 5-phosphate + D-Glyceraldehyde 3-phosphate + L-Glutamine <=> Pyridoxal phosphate + L-Glutamate + 3 H2O + Orthophosphate (R10089, EC 4.3.3.6). Catalysed by pyridoxal 5'-phosphate synthase pdxS subunit: pdxS (I6I31_05345); pyridoxal 5'-phosphate synthase pdxT subunit: pdxT (I6I31_05350).
- 2-Oxoadipate <=> Glutaryl-CoA. 2-Oxoadipate + CoA + NAD+ <=> Glutaryl-CoA + CO2 + NADH + H+ (R01933, EC 1.2.1.-). Catalysed by dihydrolipoyl dehydrogenase: lpdA.
- Presqualene diphosphate <=> 4,4'-Diapophytoene. Presqualene diphosphate <=> 4,4'-Diapophytoene + Diphosphate (R09793, EC 2.5.1.96). Catalysed by 4,4'-diapophytoene synthase: I6I31_02605.
- Malonyl-[acyl-carrier protein] + Hexadecanoyl-[acp] <=> 3-Oxostearoyl-[acp]. Hexadecanoyl-[acp] + Malonyl-[acyl-carrier protein] <=> 3-Oxostearoyl-[acp] + Acyl-carrier protein + CO2 (R07762, EC 2.3.1.179). Catalysed by 3-oxoacyl-[acyl-carrier-protein] synthase II: fabF.
- 3-Oxostearoyl-[acp] <=> (3R)-3-Hydroxyoctadecanoyl-[acyl-carrier protein]. 3-Oxostearoyl-[acp] + NADPH + H+ <=> (3R)-3-Hydroxyoctadecanoyl-[acyl-carrier protein] + NADP+ (R07763, EC 1.1.1.100). Catalysed by 3-oxoacyl-[acyl-carrier protein] reductase: fabG, I6I31_08510.
- (3R)-3-Hydroxyoctadecanoyl-[acyl-carrier protein] <=> (2E)-Octadecenoyl-[acp]. (3R)-3-Hydroxyoctadecanoyl-[acyl-carrier protein] <=> (2E)-Octadecenoyl-[acp] + H2O (R07764, EC 2.3.1.-, 4.2.1.-). Catalysed by 3-hydroxyacyl-[acyl-carrier-protein] dehydratase: fabZ.
- (2E)-Octadecenoyl-[acp] <=> Octadecanoyl-[acyl-carrier protein]. (2E)-Octadecenoyl-[acp] + NADH + H+ <=> Octadecanoyl-[acyl-carrier protein] + NAD+ (R07765, EC 1.3.1.9). Catalysed by enoyl-[acyl-carrier protein] reductase I: fabI.
- Retinol <=> Retinal. Retinol + NAD+ <=> Retinal + NADH + H+ (R02124, EC 1.1.1.1). Catalysed by S-(hydroxymethyl)glutathione dehydrogenase / alcohol dehydrogenase: I6I31_04155; alcohol dehydrogenase, propanol-preferring: adhP (I6I31_05800).
- CoA <=> Acyl-carrier protein. CoA + Apo-[acyl-carrier protein] <=> Adenosine 3',5'-bisphosphate + Acyl-carrier protein (R01625, EC 2.7.8.7). Catalysed by holo-[acyl-carrier protein] synthase: I6I31_00425.
- Propanoyl-CoA <=> Propanoyl phosphate. Propanoyl-CoA + Orthophosphate <=> Propanoyl phosphate + CoA (R00921, EC 2.3.1.8). Catalysed by phosphate acetyltransferase: pta.
- Propanoyl-CoA <=> Enzyme N6-(S-propyldihydrolipoyl)lysine. Propanoyl-CoA + Enzyme N6-(dihydrolipoyl)lysine <=> CoA + Enzyme N6-(S-propyldihydrolipoyl)lysine (R10998, EC 2.3.1.168). Catalysed by 2-oxoisovalerate dehydrogenase E2 component (dihydrolipoyl transacylase): I6I31_09635.
- L-Glutamate <=> L-Glutamine. L-Glutamine + H2O <=> L-Glutamate + Ammonia (R00256, EC 3.5.1.2, 6.3.5.5). Catalysed by carbamoyl-phosphate synthase large subunit: carB; carbamoyl-phosphate synthase small subunit: carA; phosphoribosylformylglycinamidine synthase subunit PurQ / glutaminase: purQ.
- L-Glutamate <=> D-Glutamate (R00260, EC 5.1.1.3). Catalysed by glutamate racemase: racE (I6I31_07950).
- 2-Oxoglutarate <=> L-Glutamate. L-Glutamate + NAD+ + H2O <=> 2-Oxoglutarate + Ammonia + NADH + H+ (R00243, EC 1.4.1.2). Catalysed by glutamate dehydrogenase: I6I31_07095.
- (4R)-4-Hydroxy-2-oxoglutarate <=> L-erythro-4-Hydroxyglutamate. D-Aspartate + (4R)-4-Hydroxy-2-oxoglutarate <=> Oxaloacetate + L-erythro-4-Hydroxyglutamate (R05053, EC 2.6.1.21). Catalysed by D-alanine transaminase: dat (I6I31_10710).
- Glycolaldehyde <=> Glycolate. Glycolaldehyde + NAD+ + H2O <=> Glycolate + NADH + H+ (R01333, EC 1.2.1.21). Catalysed by lactaldehyde dehydrogenase / glycolaldehyde dehydrogenase: I6I31_02340.
- Ammonia <=> Carbamoyl phosphate. ATP + Ammonia + HCO3- <=> ADP + Carbamoyl phosphate + H2O (R00150, EC 2.7.2.2). Catalysed by carbamate kinase: arcC (I6I31_03635).
- Acetaldehyde <=> Acetate. Acetaldehyde + NAD+ + H2O <=> Acetate + NADH + H+ (R00710, EC 1.2.1.3). Catalysed by aldehyde dehydrogenase (NAD+): I6I31_00645, I6I31_02355.
- Methylglyoxal <=> Pyruvate. Methylglyoxal + NAD+ + H2O <=> Pyruvate + NADH + H+ (R00203, EC 1.2.1.22). Catalysed by lactaldehyde dehydrogenase / glycolaldehyde dehydrogenase: I6I31_02340.
- Pyruvate <=> Acetyl phosphate. Pyruvate + Orthophosphate + Oxygen <=> Acetyl phosphate + Hydrogen peroxide + CO2 (R00207, EC 1.2.3.3). Catalysed by pyruvate oxidase: I6I31_02495.
- Acetyl phosphate <=> Acetate. Acetyl phosphate + H2O <=> Acetate + Orthophosphate (R00317, EC 3.6.1.7). Catalysed by acylphosphatase: I6I31_09110.
- Pyruvate <=> Acetyl-CoA. Acetyl-CoA + Formate <=> CoA + Pyruvate (R00212, EC 2.3.1.54). Catalysed by formate C-acetyltransferase: pflB (I6I31_03730).
- Pyruvate <=> (S)-Lactate. (S)-Lactate + NAD+ <=> Pyruvate + NADH + H+ (R00703, EC 1.1.1.27). Catalysed by L-lactate dehydrogenase: I6I31_02730.
- Pyruvate <=> D-Alanine. D-Alanine + 2-Oxoglutarate <=> Pyruvate + D-Glutamate (R01148, EC 2.6.1.21). Catalysed by D-alanine transaminase: dat.
- D-Alanine <=> D-Alanyl-D-alanine. ATP + 2 D-Alanine <=> ADP + Orthophosphate + D-Alanyl-D-alanine (R01150, EC 6.3.2.4). Catalysed by D-alanine-D-alanine ligase: I6I31_00455.
- D-Alanine <=> O-D-Alanyl-poly(ribitol phosphate). ATP + D-Alanine + Poly(ribitol phosphate) <=> AMP + Diphosphate + O-D-Alanyl-poly(ribitol phosphate) (R02718, EC 6.1.1.13). Catalysed by D-alanine--poly(phosphoribitol) ligase subunit 1: dltA (I6I31_06965); D-alanine--poly(phosphoribitol) ligase subunit 2: dltC (I6I31_06975).
- Pyruvate <=> D-Alanine. D-Amino acid + Pyruvate <=> 2-Oxo acid + D-Alanine (R01344, EC 2.6.1.21). Catalysed by D-alanine transaminase: dat.
- L-Cysteine + [Enzyme]-cysteine <=> [Enzyme]-S-sulfanylcysteine. [Enzyme]-cysteine + L-Cysteine <=> [Enzyme]-S-sulfanylcysteine + L-Alanine (R07460, EC 2.8.1.7). Catalysed by cysteine desulfurase: I6I31_10150, I6I31_10550.
- Phosphoenolpyruvate <=> Pyruvate. Nucleoside triphosphate + Pyruvate <=> NDP + Phosphoenolpyruvate (R02320, EC 2.7.1.40). Catalysed by pyruvate kinase: pyk.
- Glyoxylate <=> Glycolate. Glycolate + NAD+ <=> Glyoxylate + NADH + H+ (R00717, EC 1.1.1.26). Catalysed by glyoxylate reductase: I6I31_06955.
- 2-Oxoglutarate <=> Succinyl-CoA. 2-Oxoglutarate + CoA + NAD+ <=> Succinyl-CoA + CO2 + NADH + H+ (R08549, EC 1.2.1.105). Catalysed by dihydrolipoyl dehydrogenase: lpdA.
- D-Glutamate <=> D-Glutamine. D-Glutamine + H2O <=> D-Glutamate + Ammonia (R01579, EC 3.5.1.2). Catalysed by phosphoribosylformylglycinamidine synthase subunit PurQ / glutaminase: purQ.
- 2-Hydroxy-6-oxoocta-2,4,7-trienoate <=> 3-Vinylcatechol. 3-Vinylcatechol + Oxygen <=> 2-Hydroxy-6-oxoocta-2,4,7-trienoate (R05404, EC 1.13.11.2). Catalysed by catechol 2,3-dioxygenase: I6I31_08080.
- (S)-Methylmalonate semialdehyde <=> Methylmalonate. (S)-Methylmalonate semialdehyde + NAD+ + H2O <=> Methylmalonate + NADH + H+ (R03869, EC 1.2.1.3). Catalysed by aldehyde dehydrogenase (NAD+): I6I31_00645, I6I31_02355.
- 2-Methylpropanoyl-CoA <=> [Dihydrolipoyllysine-residue (2-methylpropanoyl)transferase] S-(2-methylpropanoyl)dihydrolipoyllysine. 2-Methylpropanoyl-CoA + Enzyme N6-(dihydrolipoyl)lysine <=> CoA + [Dihydrolipoyllysine-residue (2-methylpropanoyl)transferase] S-(2-methylpropanoyl)dihydrolipoyllysine (R02662, EC 2.3.1.168). Catalysed by 2-oxoisovalerate dehydrogenase E2 component (dihydrolipoyl transacylase): I6I31_09635.
- D-Phenylalanine <=> Phenylpyruvate. D-Phenylalanine + 2-Oxoglutarate <=> Phenylpyruvate + D-Glutamate (R01582, EC 2.6.1.21). Catalysed by D-alanine transaminase: dat.
- Itaconate <=> Itaconyl-CoA. ATP + Itaconate + CoA <=> ADP + Orthophosphate + Itaconyl-CoA (R02404, EC 6.2.1.5). Catalysed by succinyl-CoA synthetase alpha subunit: sucD; succinyl-CoA synthetase beta subunit: sucC.
- GTP <=> Guanosine 3'-diphosphate 5'-triphosphate. ATP + GTP <=> AMP + Guanosine 3'-diphosphate 5'-triphosphate (R00429, EC 2.7.6.5). Catalysed by GTP diphosphokinase / guanosine-3',5'-bis(diphosphate) 3'-diphosphatase: I6I31_10205; GTP pyrophosphokinase: I6I31_02270, I6I31_07265.
- Guanosine 3'-diphosphate 5'-triphosphate <=> Guanosine 3',5'-bis(diphosphate). Guanosine 3'-diphosphate 5'-triphosphate + H2O <=> Guanosine 3',5'-bis(diphosphate) + Orthophosphate (R03409, EC 3.6.1.11, 3.6.1.40). Catalysed by exopolyphosphatase / guanosine-5'-triphosphate,3'-diphosphate pyrophosphatase: ppx (I6I31_02190).
- Guanosine 3',5'-bis(diphosphate) <=> GDP. Guanosine 3',5'-bis(diphosphate) + H2O <=> GDP + Diphosphate (R00336, EC 3.1.7.2). Catalysed by GTP diphosphokinase / guanosine-3',5'-bis(diphosphate) 3'-diphosphatase: I6I31_10205.
- GDP <=> GTP. GTP + Pyruvate <=> GDP + Phosphoenolpyruvate (R00430, EC 2.7.1.40). Catalysed by pyruvate kinase: pyk.
- Guanine <=> GMP. GMP + Diphosphate <=> Guanine + 5-Phospho-alpha-D-ribose 1-diphosphate (R01229, EC 2.4.2.22, 2.4.2.8). Catalysed by hypoxanthine phosphoribosyltransferase: hpt (I6I31_05230); xanthine phosphoribosyltransferase: xpt (I6I31_04820).
- Xanthine <=> Xanthosine 5'-phosphate. Xanthosine 5'-phosphate + Diphosphate <=> Xanthine + 5-Phospho-alpha-D-ribose 1-diphosphate (R02142, EC 2.4.2.22, 2.4.2.8). Catalysed by hypoxanthine phosphoribosyltransferase: hpt; xanthine phosphoribosyltransferase: xpt.
- Xanthosine <=> Xanthine. Xanthosine + Orthophosphate <=> Xanthine + alpha-D-Ribose 1-phosphate (R02297, EC 2.4.2.1). Catalysed by purine-nucleoside phosphorylase: deoD.
- dGTP <=> dGMP. dGTP + H2O <=> dGMP + Diphosphate (R01855, EC 3.6.1.-). Catalysed by XTP/dITP diphosphohydrolase: I6I31_07955.
- Deoxyguanosine <=> dGMP. ATP + Deoxyguanosine <=> ADP + dGMP (R01967, EC 2.7.1.113). Catalysed by deoxyguanosine kinase: I6I31_05570.
- Deoxyguanosine <=> Guanine. Deoxyguanosine + Orthophosphate <=> Guanine + 2-Deoxy-D-ribose 1-phosphate (R01969, EC 2.4.2.1). Catalysed by purine-nucleoside phosphorylase: deoD.
- GTP <=> dGTP. GTP + Formate <=> dGTP + CO2 + H2O (R11633, EC 1.1.98.6). Catalysed by ribonucleoside-triphosphate reductase (formate): nrdD (I6I31_02865).
- Dihydrofolate <=> Folate. Dihydrofolate + NAD+ <=> Folate + NADH + H+ (R02235, EC 1.5.1.3). Catalysed by dihydrofolate reductase: I6I31_09260.
- Folate <=> Tetrahydrofolate. Tetrahydrofolate + 2 NAD+ <=> Folate + 2 NADH + 2 H+ (R00937, EC 1.5.1.3). Catalysed by dihydrofolate reductase: I6I31_09260.
- Folinic acid <=> 5,10-Methenyltetrahydrofolate. ATP + Folinic acid + H+ <=> ADP + Orthophosphate + 5,10-Methenyltetrahydrofolate (R02301, EC 6.3.3.2). Catalysed by 5-formyltetrahydrofolate cyclo-ligase: I6I31_09815.
- Tetrahydrofolate <=> 10-Formyltetrahydrofolate. L-Methionyl-tRNA + 10-Formyltetrahydrofolate <=> Tetrahydrofolate + N-Formylmethionyl-tRNA (R03940, EC 2.1.2.9). Catalysed by methionyl-tRNA formyltransferase: I6I31_08185.
- Tetrahydrofolate <=> 5,10-Methenyltetrahydrofolate. 5'-Phosphoribosylglycinamide + 5,10-Methenyltetrahydrofolate + H2O <=> 5'-Phosphoribosyl-N-formylglycinamide + Tetrahydrofolate (R04326, EC 2.1.2.2). Catalysed by phosphoribosylglycinamide formyltransferase 1: purN.
- Folate <=> Tetrahydrofolate. Tetrahydrofolate + 2 NADP+ <=> Folate + 2 NADPH + 2 H+ (R00940, EC 1.5.1.3). Catalysed by dihydrofolate reductase: I6I31_09260.
- Dihydrofolate <=> Folate. Dihydrofolate + NADP+ <=> Folate + NADPH + H+ (R02236, EC 1.5.1.3). Catalysed by dihydrofolate reductase: I6I31_09260.
- Adenosine <=> Adenine. Adenosine + Orthophosphate <=> Adenine + alpha-D-Ribose 1-phosphate (R01561, EC 2.4.2.1). Catalysed by purine-nucleoside phosphorylase: deoD; purine-nucleoside/S-methyl-5'-thioadenosine phosphorylase / adenosine deaminase: pgeF.
- AMP <=> Adenine. AMP + Diphosphate <=> Adenine + 5-Phospho-alpha-D-ribose 1-diphosphate (R00190, EC 2.4.2.7). Catalysed by adenine phosphoribosyltransferase: I6I31_10210.
- dATP <=> dADP. dATP + Pyruvate <=> dADP + Phosphoenolpyruvate (R01138, EC 2.7.1.40). Catalysed by pyruvate kinase: pyk.
- dADP <=> dAMP. ATP + dAMP <=> ADP + dADP (R01547, EC 2.7.4.3). Catalysed by adenylate kinase: I6I31_01075.
- Deoxyadenosine <=> Adenine. Deoxyadenosine + Orthophosphate <=> Adenine + 2-Deoxy-D-ribose 1-phosphate (R02557, EC 2.4.2.1). Catalysed by purine-nucleoside phosphorylase: deoD.
- dAMP <=> Deoxyadenosine. ATP + Deoxyadenosine <=> ADP + dAMP (R02089, EC 2.7.1.76). Catalysed by deoxyadenosine/deoxycytidine kinase: I6I31_05565.
- ATP <=> dATP. ATP + Formate <=> dATP + CO2 + H2O (R11634, EC 1.1.98.6). Catalysed by ribonucleoside-triphosphate reductase (formate): nrdD.
- L-Methionine <=> L-Methionine S-oxide. L-Methionine + Thioredoxin disulfide + H2O <=> L-Methionine S-oxide + Thioredoxin (R02025, EC 1.8.4.14). Catalysed by L-methionine (R)-S-oxide reductase: I6I31_10560.
- 1-(5'-Phosphoribosyl)-5-amino-4-imidazolecarboxamide <=> 5-Amino-4-imidazolecarboxyamide. 1-(5'-Phosphoribosyl)-5-amino-4-imidazolecarboxamide + Diphosphate <=> 5-Amino-4-imidazolecarboxyamide + 5-Phospho-alpha-D-ribose 1-diphosphate (R04378, EC 2.4.2.7). Catalysed by adenine phosphoribosyltransferase: I6I31_10210.
- Hypoxanthine <=> Deoxyinosine. Deoxyinosine + Orthophosphate <=> Hypoxanthine + 2-Deoxy-D-ribose 1-phosphate (R02748, EC 2.4.2.1). Catalysed by purine-nucleoside phosphorylase: deoD.
- IMP <=> Hypoxanthine. IMP + Diphosphate <=> Hypoxanthine + 5-Phospho-alpha-D-ribose 1-diphosphate (R01132, EC 2.4.2.8). Catalysed by hypoxanthine phosphoribosyltransferase: hpt.
- IMP <=> GMP. IMP + Ammonia + NADP+ <=> GMP + NADPH + H+ (R01134, EC 1.7.1.7). Catalysed by GMP reductase: guaC (I6I31_08795).
- Dimethylallyl diphosphate <=> tRNA containing 6-isopentenyladenosine. Dimethylallyl diphosphate + tRNA adenine <=> Diphosphate + tRNA containing 6-isopentenyladenosine (R01122, EC 2.5.1.75). Catalysed by tRNA dimethylallyltransferase: miaA (I6I31_08625).
- 3-Methyl-2-oxobutanoic acid <=> [Dihydrolipoyllysine-residue (2-methylpropanoyl)transferase] S-(2-methylpropanoyl)dihydrolipoyllysine. 3-Methyl-2-oxobutanoic acid + Enzyme N6-(lipoyl)lysine <=> [Dihydrolipoyllysine-residue (2-methylpropanoyl)transferase] S-(2-methylpropanoyl)dihydrolipoyllysine + CO2 (R01701, EC 1.2.4.4). Catalysed by 2-oxoisovalerate dehydrogenase E1 component subunit alpha: I6I31_09645; 2-oxoisovalerate dehydrogenase E1 component subunit beta: I6I31_09640.
- 2-Oxobutanoate <=> Propanoyl-CoA. 2-Oxobutanoate + CoA <=> Propanoyl-CoA + Formate (R06987, EC 2.3.1.54). Catalysed by formate C-acetyltransferase: pflB.
- 2-Oxobutanoate <=> 2-(alpha-Hydroxypropyl)thiamine diphosphate. 2-Oxobutanoate + Thiamin diphosphate <=> 2-(alpha-Hydroxypropyl)thiamine diphosphate + CO2 (R10996, EC 1.2.4.4). Catalysed by 2-oxoisovalerate dehydrogenase E1 component subunit alpha: I6I31_09645; 2-oxoisovalerate dehydrogenase E1 component subunit beta: I6I31_09640.
- 2-(alpha-Hydroxypropyl)thiamine diphosphate <=> Enzyme N6-(S-propyldihydrolipoyl)lysine. 2-(alpha-Hydroxypropyl)thiamine diphosphate + Enzyme N6-(lipoyl)lysine <=> Enzyme N6-(S-propyldihydrolipoyl)lysine + Thiamin diphosphate (R10997, EC 1.2.4.4). Catalysed by 2-oxoisovalerate dehydrogenase E1 component subunit alpha: I6I31_09645; 2-oxoisovalerate dehydrogenase E1 component subunit beta: I6I31_09640.
- (S)-3-Methyl-2-oxopentanoic acid <=> [Dihydrolipoyllysine-residue (2-methylpropanoyl)transferase] S-(2-methylbutanoyl)dihydrolipoyllysine. (S)-3-Methyl-2-oxopentanoic acid + Enzyme N6-(lipoyl)lysine <=> [Dihydrolipoyllysine-residue (2-methylpropanoyl)transferase] S-(2-methylbutanoyl)dihydrolipoyllysine + CO2 (R04225, EC 1.2.4.4). Catalysed by 2-oxoisovalerate dehydrogenase E1 component subunit alpha: I6I31_09645; 2-oxoisovalerate dehydrogenase E1 component subunit beta: I6I31_09640.
- (S)-2-Methylbutanoyl-CoA <=> [Dihydrolipoyllysine-residue (2-methylpropanoyl)transferase] S-(2-methylbutanoyl)dihydrolipoyllysine. (S)-2-Methylbutanoyl-CoA + Enzyme N6-(dihydrolipoyl)lysine <=> CoA + [Dihydrolipoyllysine-residue (2-methylpropanoyl)transferase] S-(2-methylbutanoyl)dihydrolipoyllysine (R03174, EC 2.3.1.168). Catalysed by 2-oxoisovalerate dehydrogenase E2 component (dihydrolipoyl transacylase): I6I31_09635.
- D-Fructose 1-phosphate <=> Glycerone phosphate. D-Fructose 1-phosphate <=> Glycerone phosphate + D-Glyceraldehyde (R02568, EC 4.1.2.13). Catalysed by fructose-bisphosphate aldolase, class I: I6I31_02785; fructose-bisphosphate aldolase, class II: I6I31_00660.
- D-Fructose 1-phosphate <=> D-Fructose 1,6-bisphosphate. ATP + D-Fructose 1-phosphate <=> ADP + D-Fructose 1,6-bisphosphate (R13203, EC 2.7.1.56). Catalysed by 1-phosphofructokinase: pfkB (I6I31_06235).
- D-Mannose <=> D-Mannose 6-phosphate. Protein N(pi)-phospho-L-histidine + D-Mannose <=> Protein histidine + D-Mannose 6-phosphate (R02630, EC 2.7.1.191). Catalysed by mannose PTS system EIIBCA component: I6I31_03225.
- D-Fructose <=> D-Fructose 1-phosphate. Protein N(pi)-phospho-L-histidine + D-Fructose <=> Protein histidine + D-Fructose 1-phosphate (R03232, EC 2.7.1.202). Catalysed by fructose PTS system EIIBC or EIIC component: I6I31_06240.
- alpha-D-Glucose <=> beta-D-Glucose (R01602, EC 5.1.3.3). Catalysed by aldose 1-epimerase: I6I31_01600.
- beta-D-Glucose <=> beta-D-Glucose 6-phosphate. ATP + beta-D-Glucose <=> ADP + beta-D-Glucose 6-phosphate (R01600, EC 2.7.1.2). Catalysed by glucokinase: I6I31_09800.
- alpha-D-Glucose 6-phosphate <=> alpha-D-Glucose. Protein N(pi)-phospho-L-histidine + D-Glucose <=> Protein histidine + alpha-D-Glucose 6-phosphate (R02738, EC 2.7.1.199). Catalysed by sugar PTS system EIIA component: I6I31_09240; glucose PTS system EIICBA or EIICB component: I6I31_02490.
- Cytidine <=> Cytosine. Cytidine + Orthophosphate <=> Cytosine + alpha-D-Ribose 1-phosphate (R02296, EC 2.4.2.2). Catalysed by pyrimidine-nucleoside phosphorylase: I6I31_00720.
- CMP <=> Cytidine. ATP + Cytidine <=> ADP + CMP (R00513, EC 2.7.1.48). Catalysed by uridine kinase: udk (I6I31_10095).
- CMP <=> Cytidine. UTP + Cytidine <=> UDP + CMP (R00516). Catalysed by uridine kinase: udk.
- CMP <=> Cytidine. GTP + Cytidine <=> GDP + CMP (R00517, EC 2.7.1.48). Catalysed by uridine kinase: udk.
- CMP <=> Cytidine. dATP + Cytidine <=> dADP + CMP (R01548). Catalysed by uridine kinase: udk.
- CMP <=> Cytidine. dGTP + Cytidine <=> dGDP + CMP (R02091). Catalysed by uridine kinase: udk.
- CMP <=> Cytidine. dCTP + Cytidine <=> dCDP + CMP (R02371). Catalysed by uridine kinase: udk.
- CMP <=> Cytidine. dUTP + Cytidine <=> dUDP + CMP (R02372). Catalysed by uridine kinase: udk.
- CDP <=> CMP. ATP + CMP <=> ADP + CDP (R00512, EC 2.7.4.25). Catalysed by CMP/dCMP kinase: I6I31_09490.
- dUDP <=> dUMP. ATP + dUMP <=> ADP + dUDP (R02098, EC 2.7.4.9). Catalysed by dTMP kinase: I6I31_05090.
- dUMP <=> dCMP. dCMP + H2O <=> dUMP + Ammonia (R01663, EC 3.5.4.12). Catalysed by dCMP deaminase: I6I31_10005.
- dUTP <=> UTP. UTP + Formate <=> dUTP + CO2 + H2O (R11635, EC 1.1.98.6). Catalysed by ribonucleoside-triphosphate reductase (formate): nrdD.
- CTP <=> dCTP. CTP + Formate <=> dCTP + CO2 + H2O (R11636, EC 1.1.98.6). Catalysed by ribonucleoside-triphosphate reductase (formate): nrdD.
- D-Lysine <=> 6-Amino-2-oxohexanoate. D-Lysine + 2-Oxo acid <=> 6-Amino-2-oxohexanoate + D-Amino acid (R02851, EC 2.6.1.21). Catalysed by D-alanine transaminase: dat.
- L-Serine <=> Dehydroalanine. L-Serine <=> Dehydroalanine + H2O (R00590, EC 4.3.1.17). Catalysed by L-serine dehydratase: sdaAA, sdaAB.
- L-Serine <=> 5,10-Methylenetetrahydromethanopterin. L-Serine + 5,6,7,8-Tetrahydromethanopterin <=> 5,10-Methylenetetrahydromethanopterin + Glycine + H2O (R09099, EC 2.1.2.1). Catalysed by glycine hydroxymethyltransferase: I6I31_00600.
- Uroporphyrinogen I <=> Coproporphyrinogen I. Uroporphyrinogen I <=> Coproporphyrinogen I + 4 CO2 (R04972, EC 4.1.1.37). Catalysed by uroporphyrinogen decarboxylase: hemE.
- Heme <=> Heme O. Heme + H2O + trans,trans-Farnesyl diphosphate <=> Heme O + Diphosphate (R07411, EC 2.5.1.141). Catalysed by heme o synthase: I6I31_07805.
- Heme O <=> Heme A. Heme O + H2O + 2 Acceptor <=> Heme A + 2 Reduced acceptor (R07412, EC 1.17.99.9). Catalysed by heme a synthase: I6I31_07800.
- alpha-D-Ribose 1-phosphate <=> D-Ribose 5-phosphate (R01057, EC 5.4.2.2, 5.4.2.7). Catalysed by phosphoglucomutase: I6I31_07490; phosphopentomutase: deoB (I6I31_00715), deoB (I6I31_04100).
- UMP <=> Uracil. UMP + Diphosphate <=> Uracil + 5-Phospho-alpha-D-ribose 1-diphosphate (R00966, EC 2.4.2.9). Catalysed by uracil phosphoribosyltransferase: upp (I6I31_00595); pyrimidine operon attenuation protein / uracil phosphoribosyltransferase: pyrR (I6I31_08100).
- UMP <=> Uridine. UTP + Uridine <=> UDP + UMP (R00967). Catalysed by uridine kinase: udk.
- UMP <=> Uridine. GTP + Uridine <=> GDP + UMP (R00968, EC 2.7.1.48). Catalysed by uridine kinase: udk.
- UMP <=> Uridine. ITP + Uridine <=> IDP + UMP (R00970). Catalysed by uridine kinase: udk.
- UMP <=> Uridine. dGTP + Uridine <=> dGDP + UMP (R01880). Catalysed by uridine kinase: udk.
- UMP <=> Uridine. dTTP + Uridine <=> dTDP + UMP (R02097). Catalysed by uridine kinase: udk.
- UMP <=> Uridine. dCTP + Uridine <=> dCDP + UMP (R02327). Catalysed by uridine kinase: udk.
- UMP <=> Uridine. dUTP + Uridine <=> dUDP + UMP (R02332). Catalysed by uridine kinase: udk.
- Thiamin diphosphate <=> Thiamin monophosphate. Thiamin diphosphate + H2O <=> Thiamin monophosphate + Orthophosphate (R00615, EC 3.6.1.-). Catalysed by ribosome biogenesis GTPase / thiamine phosphate phosphatase: rsgA.
- Thiamin diphosphate <=> Thiamin triphosphate. Thiamin diphosphate + ADP <=> Thiamin triphosphate + AMP (R11319, EC 2.7.4.3). Catalysed by adenylate kinase: I6I31_01075.
- 1-Phosphatidyl-D-myo-inositol <=> Inositol 1-phosphate. 1-Phosphatidyl-D-myo-inositol + H2O <=> Inositol 1-phosphate + 1,2-Diacyl-sn-glycerol (R03332, EC 3.1.4.3). Catalysed by phospholipase C: sph (I6I31_04300).
- Inositol 1-phosphate <=> myo-Inositol. Inositol 1-phosphate + H2O <=> myo-Inositol + Orthophosphate (R01185, EC 3.1.3.25). Catalysed by myo-inositol-1(or 4)-monophosphatase: I6I31_07760.
- Links Menaquinol and Menaquinone. 2 Menaquinol + Oxygen + n H+ <=> 2 Menaquinone + 2 H2O + n H+ (R09492, EC 7.1.1.5). Catalysed by cytochrome aa3-600 menaquinol oxidase subunit II: qoxA (I6I31_07520); cytochrome aa3-600 menaquinol oxidase subunit I: qoxB (I6I31_07515); cytochrome aa3-600 menaquinol oxidase subunit III: qoxC (I6I31_07510); cytochrome aa3-600 menaquinol oxidase subunit IV: qoxD (I6I31_07505).
- 2-Polyprenyl-6-methoxy-1,4-benzoquinone <=> 2-Polyprenyl-3-methyl-6-methoxy-1,4-benzoquinone. 2-Polyprenyl-6-methoxy-1,4-benzoquinone + S-Adenosyl-L-methionine <=> 2-Polyprenyl-3-methyl-6-methoxy-1,4-benzoquinone + S-Adenosyl-L-homocysteine (R08774). Catalysed by demethylmenaquinone methyltransferase / 2-methoxy-6-polyprenyl-1,4-benzoquinol methylase: I6I31_09460.
- UDP-N-acetylmuramoyl-L-alanyl-gamma-D-glutamyl-meso-2,6-diaminopimelate <=> UDP-N-acetylmuramoyl-L-alanyl-D-glutamyl-6-carboxy-L-lysyl-D-alanyl-D-alanine. ATP + UDP-N-acetylmuramoyl-L-alanyl-gamma-D-glutamyl-meso-2,6-diaminopimelate + D-Alanyl-D-alanine <=> ADP + Orthophosphate + UDP-N-acetylmuramoyl-L-alanyl-D-glutamyl-6-carboxy-L-lysyl-D-alanyl-D-alanine (R04617, EC 6.3.2.10). Catalysed by UDP-N-acetylmuramoyl-tripeptide--D-alanyl-D-alanine ligase: I6I31_00450.
- UDP-N-acetylmuramoyl-L-alanyl-D-glutamyl-6-carboxy-L-lysyl-D-alanyl-D-alanine <=> Undecaprenyl-diphospho-N-acetylmuramoyl-L-alanyl-D-glutamyl-meso-2,6-diaminopimeloyl-D-alanyl-D-alanine. UDP-N-acetylmuramoyl-L-alanyl-D-glutamyl-6-carboxy-L-lysyl-D-alanyl-D-alanine + di-trans,poly-cis-Undecaprenyl phosphate <=> UMP + Undecaprenyl-diphospho-N-acetylmuramoyl-L-alanyl-D-glutamyl-meso-2,6-diaminopimeloyl-D-alanyl-D-alanine (R05630, EC 2.7.8.13). Catalysed by phospho-N-acetylmuramoyl-pentapeptide-transferase: I6I31_08020.
- Undecaprenyl-diphospho-N-acetylmuramoyl-L-alanyl-D-glutamyl-meso-2,6-diaminopimeloyl-D-alanyl-D-alanine <=> Undecaprenyl-diphospho-N-acetylmuramoyl-(N-acetylglucosamine)-L-alanyl-D-glutamyl-meso-2,6-diaminopimeloyl-D-alanyl-D-alanine. Undecaprenyl-diphospho-N-acetylmuramoyl-L-alanyl-D-glutamyl-meso-2,6-diaminopimeloyl-D-alanyl-D-alanine + UDP-N-acetyl-alpha-D-glucosamine <=> Undecaprenyl-diphospho-N-acetylmuramoyl-(N-acetylglucosamine)-L-alanyl-D-glutamyl-meso-2,6-diaminopimeloyl-D-alanyl-D-alanine + UDP (R05032, EC 2.4.1.227). Catalysed by UDP-N-acetylglucosamine--N-acetylmuramyl-(pentapeptide) pyrophosphoryl-undecaprenol N-acetylglucosamine transferase: I6I31_09220.
- Sucrose <=> D-Glucose + D-Fructose. Sucrose + H2O <=> D-Fructose + D-Glucose (R00801, EC 3.2.1.26). Catalysed by beta-fructofuranosidase: I6I31_00245.
- D-Glucuronolactone <=> D-Glucarate. D-Glucuronolactone + NAD+ + 2 H2O <=> D-Glucarate + NADH + H+ (R02957, EC 1.2.1.3). Catalysed by aldehyde dehydrogenase (NAD+): I6I31_00645, I6I31_02355.
- Indole-3-acetaldehyde <=> Indole-3-acetate. Indole-3-acetaldehyde + NAD+ + H2O <=> Indole-3-acetate + NADH + H+ (R02678, EC 1.2.1.3). Catalysed by aldehyde dehydrogenase (NAD+): I6I31_00645, I6I31_02355.
- 3-Hydroxyanthranilate <=> Cinnavalininate. 2 3-Hydroxyanthranilate + 4 Oxygen <=> Cinnavalininate + 2 Superoxide + 2 Hydrogen peroxide + 2 H+ (R02670, EC 1.11.1.6). Catalysed by catalase: I6I31_08780.
- Nicotinate D-ribonucleotide <=> Nicotinate. Nicotinate D-ribonucleotide + Diphosphate + ADP + Orthophosphate <=> Nicotinate + 5-Phospho-alpha-D-ribose 1-diphosphate + ATP + H2O + H+ (R01724, EC 6.3.4.21). Catalysed by nicotinate phosphoribosyltransferase: I6I31_00045.
- Nicotinate D-ribonucleoside <=> Nicotinate. Nicotinate D-ribonucleoside + Orthophosphate <=> Nicotinate + alpha-D-Ribose 1-phosphate + H+ (R02295, EC 2.4.2.1). Catalysed by purine-nucleoside phosphorylase: deoD.
- NAD+ <=> NADP+. ATP + NAD+ <=> ADP + NADP+ (R00104, EC 2.7.1.23). Catalysed by NAD+ kinase: I6I31_07270.
- NAD+ <=> Nicotinamide. NAD+ + Histone N6-acetyl-L-lysine + H2O <=> Nicotinamide + Histone-L-lysine + O-Acetyl-ADP-ribose + H+ (R10633, EC 2.3.1.286). Catalysed by NAD-dependent protein deacetylase/lipoamidase: I6I31_01010.
- NAD+ <=> Nicotinamide. NAD+ + Protein N6-acetyl-L-lysine + H2O <=> Nicotinamide + Protein lysine + O-Acetyl-ADP-ribose + H+ (R10634, EC 2.3.1.286). Catalysed by NAD-dependent protein deacetylase/lipoamidase: I6I31_01010.
- dGDP <=> dGTP. dGTP + Pyruvate <=> dGDP + Phosphoenolpyruvate (R01858, EC 2.7.1.40). Catalysed by pyruvate kinase: pyk.
- dGDP <=> dGMP. ATP + dGMP <=> ADP + dGDP (R02090, EC 2.7.4.8). Catalysed by guanylate kinase: gmk.
- dCDP <=> dCMP. ATP + dCMP <=> ADP + dCDP (R01665, EC 2.7.4.25). Catalysed by CMP/dCMP kinase: I6I31_09490.
- Links Enzyme N6-(lipoyl)lysine + 4-Methyl-2-oxopentanoate and [Dihydrolipoyllysine-residue (2-methylpropanoyl)transferase] S-(3-methylbutanoyl)dihydrolipoyllysine. 4-Methyl-2-oxopentanoate + Enzyme N6-(lipoyl)lysine <=> [Dihydrolipoyllysine-residue (2-methylpropanoyl)transferase] S-(3-methylbutanoyl)dihydrolipoyllysine + CO2 (R01702, EC 1.2.4.4). Catalysed by 2-oxoisovalerate dehydrogenase E1 component subunit alpha: I6I31_09645; 2-oxoisovalerate dehydrogenase E1 component subunit beta: I6I31_09640.
- L-Alanine <=> Pyruvate. L-Alanine + NAD+ + H2O <=> Pyruvate + Ammonia + NADH + H+ (R00396, EC 1.4.1.1). Catalysed by alanine dehydrogenase: ald (I6I31_04390), ald (I6I31_10515).
- L-Alanine <=> D-Alanine (R00401, EC 5.1.1.1). Catalysed by alanine racemase: alr (I6I31_00420), I6I31_09070.
- 2,3-Dihydroxytoluene <=> 2-Hydroxy-6-keto-2,4-heptadienoate. 2,3-Dihydroxytoluene + Oxygen <=> 2-Hydroxy-6-keto-2,4-heptadienoate (R04089, EC 1.13.11.2). Catalysed by catechol 2,3-dioxygenase: I6I31_08080.
- L-Citrulline <=> L-Arginine. L-Arginine + H2O <=> L-Citrulline + Ammonia (R00552, EC 3.5.3.6). Catalysed by arginine deiminase: arcA (I6I31_03160).
- D-Arginine <=> 5-Guanidino-2-oxopentanoate. D-Arginine + 2-Oxo acid <=> 5-Guanidino-2-oxopentanoate + D-Amino acid (R02924, EC 2.6.1.21). Catalysed by D-alanine transaminase: dat.
- D-Gluconic acid <=> 6-Phospho-D-gluconate. ATP + D-Gluconic acid <=> ADP + 6-Phospho-D-gluconate (R01737, EC 2.7.1.12). Catalysed by gluconokinase: gntK (I6I31_02245).
- O-Phospho-L-serine <=> L-Cysteine. O-Phospho-L-serine + Hydrogen sulfide <=> L-Cysteine + Orthophosphate (R07274, EC 2.5.1.47). Catalysed by cysteine synthase: cysK.
- Thiamine <=> 5-(2-Hydroxyethyl)-4-methylthiazole + 4-Amino-5-hydroxymethyl-2-methylpyrimidine. Thiamine + H2O <=> 4-Amino-5-hydroxymethyl-2-methylpyrimidine + 5-(2-Hydroxyethyl)-4-methylthiazole + H+ (R02133, EC 3.5.99.2). Catalysed by thiaminase (transcriptional activator TenA): tenA (I6I31_00510).
- N-Formyl-4-amino-5-aminomethyl-2-methylpyrimidine <=> 4-Amino-5-aminomethyl-2-methylpyrimidine. N-Formyl-4-amino-5-aminomethyl-2-methylpyrimidine + H2O <=> 4-Amino-5-aminomethyl-2-methylpyrimidine + Formate (R11313, EC 3.5.1.-). Catalysed by formylaminopyrimidine deformylase: I6I31_02200.
